Lipopolysaccharide biosynthesis - Rhizorhabdus wittichii DC-6
KEGG pathway sphd00540
Organism: Rhizorhabdus wittichii DC-6 (Prokaryotes > Bacteria > Alphaproteobacteria > Rhizorhabdus)
The steps and any description are KEGG's general ones. This genome's genes are matched to them by orthology.
Class: Metabolism > Glycan biosynthesis and metabolism

[Reactions]
D-Arabinose 5-phosphate => 3-Deoxy-D-manno-octulosonate 8-phosphate. 3-Deoxy-D-manno-octulosonate 8-phosphate + Orthophosphate <=> Phosphoenolpyruvate + D-Arabinose 5-phosphate + H2O (R03254, EC 2.5.1.55). Catalysed by 2-dehydro-3-deoxyphosphooctonate aldolase (KDO 8-P synthase): HY78_06855.
D-Arabinose 5-phosphate <=> D-Ribulose 5-phosphate (R01530, EC 5.3.1.13). Catalysed by arabinose-5-phosphate isomerase: HY78_02930, HY78_04400.
